Naphthalene degradation in Glaciecola nitratireducens (strain JCM 12485 / KCTC 12276 / FR1064)
Subsystem of Path2Models BMID000000141730, a genome-scale metabolic model of Glaciecola nitratireducens (strain JCM 12485 / KCTC 12276 / FR1064). It holds 2 reactions and 1 gene.
The model assigns no subsystems; reactions are grouped by the KEGG pathway of their KEGG reaction, so a group may be only a fragment of its pathway. Arrows are two-way because the pipeline did not curate directions.

reaction | equation | compartment | EC | gene rule | PMID
MNXR16994_i: 1-hydroxymethylnaphthalene:NAD+ oxidoreductase | H(+) + NADH(2-) + 1-naphthaldehyde <=> (1-naphthyl)methanol + NAD(+) | intracellular | 1.1.1.1 | GNIT_0810 | -
MNXR12173_i: (2-naphthyl)methanol:NAD+ oxidoreductase | H(+) + NADH(2-) + 2-naphthaldehyde <=> (2-naphthyl)methanol + NAD(+) | intracellular | 1.1.1.1, 1.1.1.90 | GNIT_0810 | -